molybdenum cofactor biosynthesis in an organism or community that the file does not name
Subsystem of new_model_v2 (LewisLabUCSD/celegans_reconciliation), a genome-scale metabolic model of an organism or community that the file does not name. It holds 10 reactions and 6 genes.

1. cyclic pyranopterin monophosphate synthase, EC 4.1.99.18
   GTP → cyclic pyranopterin monophosphate + Diphosphate  (mitochondrion)
   Genes: F49E2.1
   Note: proteins: MONOMER909-399

2. cyclic pyranopterin monophosphate synthase, EC 4.1.99.18
   GTP → cyclic pyranopterin monophosphate + Diphosphate  (cytosol)
   Genes: (F49E2.1) or (F49H6.5)
   Note: proteins: MONOMER909-399, F49H6.5

3. molybdopterin synthase, EC 2.8.1.12
   H2O + cyclic pyranopterin monophosphate + 2 thiocarboxylated small subunit of molybdopterin synthase → molybdopterin + 2 small subunit of molybdopterin synthase  (cytosol)
   Genes: K10D2.7 and T27A3.6
   Note: proteins: K10D2.7, T27A3.6

4. molybdopterin adenylyltransferase, EC 2.7.7.75
   2 proton + ATP + molybdopterin → adenylyl-molybdopterin + Diphosphate  (cytosol)
   Genes: T06H11.4
   Note: proteins: T06H11.4

5. molybdopterin molybdotransferase, EC 2.10.1.1
   adenylyl-molybdopterin + Molybdate → molybdenum cofactor + H2O + AMP  (cytosol)
   Genes: T06H11.4
   Note: proteins: T06H11.4

6. molybdopterin-synthase adenylyltransferase, EC 2.7.7.80
   ATP + small subunit of molybdopterin synthase → Diphosphate + carboxy-adenylated small subunit of molybdopterin synthase  (cytosol)
   Genes: F42G8.6
   Note: proteins: F42G8.6

7. molybdopterin synthase sulfurtransferase, EC 2.8.1.11
   [L-cysteine desulfurase]-S-sulfanyl-L-cysteine + carboxy-adenylated small subunit of molybdopterin synthase → AMP + L-cysteine desulfurase + thiocarboxylated small subunit of molybdopterin synthase  (cytosol)

8. molybdopterin adenylyltransferase, EC 2.7.7.75
   2 H+ + ATP + molybdopterin → adenylyl-molybdopterin + Diphosphate  (nucleus)
   Genes: T06H11.4
   Note: proteins: T06H11.4

9. molybdopterin molybdotransferase, EC 2.10.1.1
   adenylyl-molybdopterin + Molybdate → molybdenum cofactor + H2O + AMP  (nucleus)
   Genes: T06H11.4
   Note: proteins: T06H11.4

10. molybdopterin-synthase adenylyltransferase, EC 2.7.7.80
   ATP + small subunit of molybdopterin synthase → Diphosphate + carboxy-adenylated small subunit of molybdopterin synthase  (nucleus)
   Genes: F42G8.6
   Note: proteins: F42G8.6

Genes: F49E2.1, F49H6.5, T06H11.4, K10D2.7, T27A3.6, F42G8.6